Porphyrin and chlorophyll metabolism in Deinococcus deserti VCD115
Subsystem of KBase model GCF_000020685.1, a genome-scale metabolic model of Deinococcus deserti VCD115. It holds 37 reactions and 25 genes.
The model file names no subsystems; reactions are grouped by the subsystem or pathway that their identifiers have in BiGG, VMH, KEGG or MetaCyc, so a group may be only a fragment of its pathway.

1. Uroporphyrinogen I carboxy-lyase, EC 4.1.1.37
   4 H+ + UroporphyrinogenI <=> 4 CO2 + CoproporphyrinogenI  (cytosol)
   Genes: DEIDE_RS03020

2. S-Adenosyl-L-methionine:precorrin-4 C20-methyltransferase, EC 2.1.1.130
   S-Adenosyl-L-methionine + Precorrin 2 <=> S-Adenosyl-homocysteine + H+ + Precorrin 3A  (cytosol)
   Genes: DEIDE_RS15655

3. cobalt-precorrin-4 methyltransferase, EC 2.1.1.133
   S-Adenosyl-L-methionine + Cobalt-precorrin 4 <=> S-Adenosyl-homocysteine + H+ + Cobalt-precorrin 5  (cytosol)
   Genes: DEIDE_RS15660

4. S-adenosyl-L-methionine:precorrin-4 C11 methyltransferase, EC 2.1.1.133
   S-Adenosyl-L-methionine + Precorrin 4 <=> S-Adenosyl-homocysteine + H+ + Precorrin 5  (cytosol)
   Genes: DEIDE_RS15660

5. S-Adenosyl-L-methionine:precorrin-3B C17-methyltransferase, EC 2.1.1.131
   S-Adenosyl-L-methionine + Precorrin 3B <=> S-Adenosyl-homocysteine + 2 H+ + Precorrin 4  (cytosol)
   Genes: DEIDE_RS15670

6. precorrin-3B C17-methyltransferase, EC 2.1.1.131
   S-Adenosyl-L-methionine + Cobalt-precorrin 3 <=> S-Adenosyl-homocysteine + Cobalt-precorrin 4  (cytosol)
   Genes: DEIDE_RS15670

7. 5-aminolevulinate hydro-lyase (adding 5-aminolevulinate and cyclizing; porphobilinogen-forming), EC 4.2.1.24
   2 5-Aminolevulinate => 2 H2O + H+ + Porphobilinogen  (cytosol)
   Genes: DEIDE_RS07210

8. porphobilinogen:(4-[2-carboxyethyl]-3-[carboxymethyl]pyrrol-2-yl)methyltransferase (hydrolysing), EC 2.5.1.61, 4.3.1.8
   H2O + 4 Porphobilinogen => 4 NH3 + Hydroxymethylbilane  (cytosol)
   Genes: DEIDE_RS00885

9. Hydroxymethylbilane hydro-lyase(cyclizing), EC 4.2.1.75
   Hydroxymethylbilane <=> H2O + UroporphyrinogenIII  (cytosol)
   Genes: DEIDE_RS10995

10. Uroporphyrinogen-III carboxy-lyase, EC 4.1.1.37
   4 H+ + UroporphyrinogenIII <=> 4 CO2 + CoproporphyrinogenIII  (cytosol)
   Genes: DEIDE_RS03020

11. coproporphyrinogen-III:S-adenosyl-L-methionine oxidoreductase(decarboxylating), EC 1.3.98.3, 1.3.99.22
   2 S-Adenosyl-L-methionine + CoproporphyrinogenIII <=> 2 CO2 + 2 L-Methionine + ProtoporphyrinogenIX + 2 5'-Deoxyadenosine  (cytosol)
   Genes: DEIDE_RS12975

12. Protoporphyrinogen-IX:oxygen oxidoreductase, EC 1.3.3.4
   3 O2 + 2 ProtoporphyrinogenIX <=> 6 H2O + 2 Protoporphyrin  (cytosol)
   Genes: DEIDE_RS03010

13. protoheme ferro-lyase (protoporphyrin-forming), EC 4.99.1.1
   Protoporphyrin + Fe2+ <=> Heme + 2 H+  (cytosol)
   Genes: DEIDE_RS03015

14. protoheme IX farnesyltransferase, EC 2.5.1.-
   H2O + Heme + Farnesyldiphosphate <=> PPi + H+ + hemeO  (cytosol)
   Genes: DEIDE_RS10530

15. Coproporphyrinogen:oxygen oxidoreductase(decarboxylating), EC 1.3.3.3
   O2 + 2 H+ + CoproporphyrinogenIII => 2 H2O + 2 CO2 + ProtoporphyrinogenIX  (cytosol)

16. L-threonine-O-3-phosphate carboxy-lyase, EC 4.1.1.81
   H+ + L-Threonine phosphate => CO2 + (R)-1-Aminopropan-2-yl phosphate  (cytosol)
   Genes: DEIDE_RS15710

17. adenosylcobyric acid:(R)-1-aminopropan-2-yl phosphate ligase, EC 6.3.1.10
   ATP + (R)-1-Aminopropan-2-yl phosphate + Adenosylcobyric acid <=> ADP + Phosphate + H+ + Adenosyl cobinamide phosphate  (cytosol)
   Genes: DEIDE_RS15705

18. Adenosyl cobinamide kinase, EC 2.7.1.156
   ATP + Adenosyl cobinamide <=> ADP + H+ + Adenosyl cobinamide phosphate  (cytosol)
   Genes: DEIDE_RS15775

19. Adenosyl cobinamide phosphate guanyltransferase, EC 2.7.7.62
   GTP + Adenosyl cobinamide phosphate <=> PPi + H+ + Adenosylcobinamide-GDP  (cytosol)
   Genes: DEIDE_RS15775

20. Adenosylcobalamin 5'-phosphate synthase, EC 2.7.8.26
   alpha-Ribazole + Adenosylcobinamide-GDP <=> H+ + GMP + Calomide  (cytosol)
   Genes: DEIDE_RS15565

21. rxn04413, EC 2.7.1.156
   GTP + Adenosyl cobinamide <=> GDP + H+ + Adenosyl cobinamide phosphate  (cytosol)
   Genes: DEIDE_RS15775

22. (S)-4-Amino-5-oxopentanoate 4,5-aminomutase, EC 5.4.3.8
   5-Aminolevulinate <=> L-Glutamate1-semialdehyde  (cytosol)
   Genes: DEIDE_RS09180

23. L-glutamate-semialdehyde: NADP+ oxidoreductase(L-glutamyl-tRNA(Glu)-forming), EC 1.2.1.70
   NADPH + H+ + L-Glutamyl-tRNA-Glu <=> NADP + L-Glutamate1-semialdehyde + tRNA-Glu  (cytosol)
   Genes: DEIDE_RS10980

24. L-Glutamate:tRNA(Glu) ligase (AMP-forming), EC 6.1.1.17, 6.1.1.24
   ATP + L-Glutamate + tRNA-Glu => PPi + AMP + H+ + L-Glutamyl-tRNA-Glu  (cytosol)
   Genes: DEIDE_RS09040

25. precorrin-8X methylmutase, EC 5.4.1.2, 5.4.99.60
   2 H+ + Cobalt-precorrin 8 <=> Cobyrinate  (cytosol)
   Genes: DEIDE_RS15645

26. cob(II)yrinic acid-a,c-diamide:FMN oxidoreductase, EC 1.16.8.1
   FMNH2 + 2 Cob(II)yrinate diamide <=> FMN + 3 H+ + 2 Cob(I)yrinate diamide  (cytosol)
   Genes: DEIDE_RS15685

27. ATP:cob(I)yrinic acid-a,c-diamide Cobeta-adenosyltransferase, EC 2.5.1.17
   ATP + H+ + Cob(I)yrinate diamide <=> Triphosphate + Adenosyl cobyrinate diamide  (cytosol)
   Genes: DEIDE_RS15635

28. ATP:cobinamide Cobeta-adenosyltransferase, EC 2.5.1.17
   ATP + H+ + Cobinamide <=> Triphosphate + Adenosyl cobinamide  (cytosol)
   Genes: DEIDE_RS15635

29. adenosylcobyric acid:(R)-1-aminopropan-2-ol ligase (ADP-forming), EC 6.3.1.10
   ATP + 1-Aminopropan-2-ol + Adenosylcobyric acid <=> ADP + Phosphate + H+ + Adenosyl cobinamide  (cytosol)
   Genes: DEIDE_RS15705

30. adenosylcobyric acid synthase (glutamine-hydrolysing), EC 6.3.5.10
   4 H2O + 4 ATP + 4 L-Glutamine + Adenosyl cobyrinate diamide <=> 4 ADP + 4 Phosphate + 4 L-Glutamate + 4 H+ + Adenosylcobyric acid  (cytosol)
   Genes: DEIDE_RS15770

31. Fe(II):oxygen oxidoreductase, EC 1.16.3.1
   O2 + 4 H+ + 4 Fe2+ <=> 2 H2O + 4 fe3  (cytosol)
   Genes: DEIDE_RS12195

32. Nicotinate-nucleotide:dimethylbenzimidazole phospho-D-ribosyltransferase, EC 2.4.2.21
   Nicotinate ribonucleotide + Dimethylbenzimidazole <=> H+ + Niacin + alpha-Ribazole 5'-phosphate  (cytosol)
   Genes: DEIDE_RS15780

33. alpha-ribazole 5-phosphate phosphatase, EC 3.1.3.73
   H2O + alpha-Ribazole 5'-phosphate => Phosphate + alpha-Ribazole  (cytosol)
   Genes: DEIDE_RS15570

34. Precorrin 8X 11,12-methylmutase, EC 5.4.1.2, 5.4.99.61
   3 H+ + Precorrin 8 <=> Hydrogenobyrinate  (cytosol)
   Genes: DEIDE_RS15645

35. S-Adenosyl-L-methionine:uroporphyrin-III C-methyltransferase, EC 1.3.1.76
   NAD + Precorrin 2 => NADH + 2 H+ + Sirohydrochlorin  (cytosol)

36. sirohydrochlorin cobalt-lyase, EC 4.99.1.3
   Co2+ + Sirohydrochlorin <=> 2 H+ + Cobalt-precorrin 2  (cytosol)
   Genes: DEIDE_RS15645

37. S-Adenosyl-L-methionine:uroporphyrin-III C-methyltransferase, EC 4.99.1.4
   Sirohydrochlorin + Fe2+ => 2 H+ + Siroheme  (cytosol)

Genes: DEIDE_RS03020, DEIDE_RS15660, DEIDE_RS15705, DEIDE_RS15655, DEIDE_RS00885, DEIDE_RS10995, DEIDE_RS15635, DEIDE_RS09040, DEIDE_RS07210, DEIDE_RS15710, DEIDE_RS15775, DEIDE_RS09180, DEIDE_RS15770, DEIDE_RS15645, DEIDE_RS12975, DEIDE_RS10530, DEIDE_RS15685, DEIDE_RS15570, DEIDE_RS15565, DEIDE_RS03010, DEIDE_RS15670, DEIDE_RS12195, DEIDE_RS15780, DEIDE_RS10980, DEIDE_RS03015